Carbon fixation in photosynthetic organisms in Oxalobacter formigenes
Subsystem of 847.8 (emmamglass/ProbioticsAndWomensHealth), a genome-scale metabolic model of Oxalobacter formigenes. It holds 3 reactions and 3 genes.
The model file names no subsystems; reactions are grouped by the subsystem or pathway that their identifiers have in BiGG, VMH, KEGG or MetaCyc, so a group may be only a fragment of its pathway.
Gene identifiers with a prefix, such as ofo:BRW83_0380, appear to be sequence matches in KEGG and can belong to other species.

reaction | equation | compartment | EC | gene rule | PMID
rxn15060_c: D-fructose-6-phosphate D-erythrose-4-phosphate-lyase (adding phosphate, acetyl-phosphate-forming) | 6-O-phosphonato-beta-D-fructofuranose + Phosphate → D-Erythrose4-phosphate + H2O + Acetylphosphate | cytosol | 4.1.2.22 | ofo:BRW83_0380 | -
rxn31366_c: Transketolase, Putative | D-fructose-6-phosphate + Glyceraldehyde3-phosphate ⇌ D-Xylulose5-phosphate + D-Erythrose4-phosphate | cytosol | 2.2.1.1 | ofo:BRW83_0154 | -
rxn31868_c: Sedoheptulose 1,7-Bisphosphate D-Glyceraldehyde-3-Phosphate-Lyase | Glycerone-phosphate + D-Erythrose4-phosphate ⇌ Sedoheptulose 1,7-bisphosphate | cytosol | 4.1.2.-, 4.1.2.13 | ofo:BRW83_0933 | -